AGORA2 Campylobacter jejuni subsp jejuni LMG 9872: Biotin metabolism
Organism: Campylobacter jejuni subsp jejuni LMG 9872
15 reactions and 6 genes.

1. 8-amino-7-oxononanoate synthase, EC 2.3.1.47
   L-alanine + H+ + Pimeloyl-CoA <=> 8-Amino-7-oxononanoate + CO2 + CoA  (cytosol)
   MetaNetX MNXR733

2. adenosylmethionine-8-amino-7-oxononanoate transaminase, EC 2.6.1.62
   8-Amino-7-oxononanoate + S-Adenosyl-L-methionine <=> S-Adenosyl-4-methylthio-2-oxobutanoate + 7,8-Diaminononanoate  (cytosol)
   Genes: 889236.3.1242.peg
   MetaNetX MNXR700

3. dethiobiotin synthase, EC 6.3.3.3
   ATP + CO2 + 7,8-Diaminononanoate => ADP + Dethiobiotin + 3 H+ + phosphate  (cytosol)
   Genes: 889236.3.1241.peg
   MetaNetX MNXR1455

4. Biotin synthase, EC 2.8.1.6
   S-Adenosyl-L-methionine + Dethiobiotin + Sulfur => Biotin + 5-Deoxyadenosine + H+ + L-methionine  (cytosol)
   Genes: 889236.3.103.peg
   MetaNetX MNXR81823

5. biotin-carboxyl-carrier-protein:carbon-dioxide ligase (ADP-forming)
   Holocarboxylase (biotin covalent bound to Lys residue of apoC) + ATP + Bicarbonate => ADP + Carboxybiotin-carboxyl-carrier protein + H+ + phosphate  (cytosol)
   Genes: CJE89_RS03585 and CJE89_RS03580 and unknown genes

6. Malonyl-CoA methyltransferase BioC, EC 2.1.1.197
   S-Adenosyl-L-methionine + Malonyl-CoA => S-Adenosyl-L-homocysteine + Malonyl-CoA methyl ester  (cytosol)

7. Malonyl-CoA condensation catalyzed by FabH
   H+ + Malonyl-[acyl-carrier protein] + Malonyl-CoA methyl ester => 3-ketoglutaryl-ACP methyl ester + CO2 + CoA  (cytosol)

8. 3-ketoacyl-ACP-reductase (FabG)
   3-ketoglutaryl-ACP methyl ester + H+ + NADPH => 3-hydroxyglutaryl-ACP methyl ester + NADP+  (cytosol)

9. 3-hydroxyacyl-ACP-dehydratase (FabZ)
   3-hydroxyglutaryl-ACP methyl ester => Enoylglutaryl-ACP methyl ester + H2O  (cytosol)

10. Enoyl-ACP-reductase (FabI)
   Enoylglutaryl-ACP methyl ester + H+ + NADPH => Glutaryl-ACP methyl ester + NADP+  (cytosol)

11. Glutaryl-ACP condensation catalyzed by FabB or FabF
   Glutaryl-ACP methyl ester + H+ + Malonyl-[acyl-carrier protein] => 3-ketopimeloyl-ACP methyl ester + acyl carrier protein + CO2  (cytosol)

12. 3-ketoacyl-ACP-reductase (FabG)
   3-ketopimeloyl-ACP methyl ester + H+ + NADPH => 3-hydroxypimeloyl-ACP methyl ester + NADP+  (cytosol)

13. 3-hydroxyacyl-ACP-dehydratase (FabZ)
   3-hydroxypimeloyl-ACP methyl ester => Enoylpimeloyl-ACP methyl ester + H2O  (cytosol)

14. Enoyl-ACP-reductase (FabI)
   Enoylpimeloyl-ACP methyl ester + H+ + NADPH => NADP+ + Pimeloyl-ACP methyl ester  (cytosol)

15. Cleavage of ester from pimeloyl-ACP methyl ester (BioH), EC 3.1.1.85
   H2O + Pimeloyl-ACP methyl ester => H+ + methanol + Pimeloyl-ACP  (cytosol)
   Genes: 889236.3.1244_7.peg

Genes: 889236.3.1242.peg, CJE89_RS03585, CJE89_RS03580, 889236.3.103.peg, 889236.3.1241.peg, 889236.3.1244_7.peg